Glutathione metabolism - Halobacterium sp. GSL-19
KEGG pathway hags00480
Organism: Halobacterium sp. GSL-19 (Prokaryotes > Archaea > Methanobacteriota > Halobacterium)
The steps and any description are KEGG's general ones. This genome's genes are matched to them by orthology.
Class: Metabolism > Metabolism of other amino acids

## Reactions
L-Glutamate => gamma-L-Glutamyl-L-cysteine. ATP + L-Glutamate + L-Cysteine <=> ADP + Orthophosphate + gamma-L-Glutamyl-L-cysteine (R00894, EC 6.3.2.2). Catalysed by glutamate---cysteine ligase / carboxylate-amine ligase: JT689_07015.
NADP+ => NADPH. Isocitrate + NADP+ <=> 2-Oxoglutarate + CO2 + NADPH + H+ (R00267, EC 1.1.1.42). Catalysed by isocitrate dehydrogenase: icd (JT689_08880).
NADP+ => NADPH. 6-Phospho-D-gluconate + NADP+ <=> D-Ribulose 5-phosphate + CO2 + NADPH + H+ (R01528, EC 1.1.1.44). Catalysed by 6-phosphogluconate dehydrogenase: JT689_11765.
Bis-gamma-glutamylcystine => gamma-L-Glutamyl-L-cysteine. 2 gamma-L-Glutamyl-L-cysteine + NADP+ <=> Bis-gamma-glutamylcystine + NADPH + H+ (R02742, EC 1.8.1.13). Catalysed by bis-gamma-glutamylcystine reductase: JT689_02070.
